Lactobacillus brevis strain TMW 1.2112 (Tjmoutinho/Lactobacillus): Fructose and mannose metabolism
Organism: Levilactobacillus brevis
5 reactions and 6 genes.
The model file names no subsystems; reactions are grouped by the subsystem or pathway that their identifiers have in BiGG, VMH, KEGG or MetaCyc, so a group may be only a fragment of its pathway.

- ATP + D-Glyceraldehyde <-> ADP + H+ + Glyceraldehyde3-phosphate in the cytosol. ATP:D-glyceraldehyde 3-phosphotransferase (EC 2.7.1.28), encoded by 1580__SBML_DOTuSBML_DOT__peg_._2133.
- NAD + Sorbitol <-> NADH + H+ + D-Fructose in the cytosol. D-Glucitol:NAD+ 2-oxidoreductase (EC 1.1.1.124, 1.1.1.138, 1.1.1.14), encoded by 1580__SBML_DOTuSBML_DOT__peg_._236.
- ATP + D-Fructose <-> ADP + H+ + D-fructose-1-phosphate in the cytosol. ATP:D-fructose 1-phosphotransferase (EC 2.7.1.3), encoded by 1580__SBML_DOTuSBML_DOT__peg_._690.
- ATP + D-fructose-1-phosphate <-> ADP + H+ + D-fructose-1,6-bisphosphate in the cytosol. ATP:D-fructose-1-phosphate 6-phosphotransferase (EC 2.7.1.56), encoded by 1580__SBML_DOTuSBML_DOT__peg_._534.
- L-Rhamnulose 1-phosphate <-> Glycerone-phosphate + L-Lactaldehyde in the cytosol. L-Rhamnulose-1-phosphate lactaldehyde-lyase (EC 4.1.2.19), encoded by 1580__SBML_DOTuSBML_DOT__peg_._2058 or 1580__SBML_DOTuSBML_DOT__peg_._2059.